Aromatic Compound degradation in an organism or community that the file does not name
Subsystem of SRR9220793.asm1 (Gibbons-Lab/2021_microbiome_course_data), a genome-scale metabolic model of an organism or community that the file does not name. It holds 8 reactions and 7 genes.
The model file names no subsystems; reactions are grouped by the subsystem or pathway that their identifiers have in BiGG, VMH, KEGG or MetaCyc, so a group may be only a fragment of its pathway.

1. Benzyl alcohol dehydrogenase, EC 1.1.1.1, 1.1.1.21, 1.1.1.90
   Benzyl alcohol + NAD+ ⇌ Benzaldehyde + H+ + NADH  (cytosol)
   Genes: k141_126_32

2. Benzaldehyde dehydrogenase, EC 1.2.1.28, 1.2.1.29
   Benzaldehyde + H2O + NAD+ ⇌ Benzoate + 2 H+ + NADH  (cytosol)
   Genes: k141_47_4

3. Benzylsuccinate synthase, EC 4.1.99.11
   Fumarate + Toluene ⇌ Benzylsuccinate  (cytosol)
   Genes: k141_114_15 and k141_114_16

4. Benzylsuccinate CoA-transferase, EC 2.8.3.15
   Benzylsuccinate + Succinyl-CoA ⇌ Benzylsuccinyl-CoA + Succinate  (cytosol)
   Genes: k141_134_5

5. Benzylsuccinyl-CoA dehydrogenase
   Benzylsuccinyl-CoA + FAD ⇌ FADH2 + E-Phenylitaconyl-CoA  (cytosol)

6. Phenylitaconyl-CoA hydratase, EC 4.2.1.-
   H2O + E-Phenylitaconyl-CoA ⇌ (Hydroxymethylphenyl)succinyl-CoA  (cytosol)
   Genes: k141_265_75

7. 2-[hydroxy(phenyl)methyl]-succinyl-CoA dehydrogenase
   (Hydroxymethylphenyl)succinyl-CoA + NAD+ ⇌ H+ + NADH + O-Succinylbenzoyl-CoA  (cytosol)
   Genes: k141_47_121

8. 4-hydroxybenzaldehyde dehydrogenase, EC 1.2.1.28, 1.2.1.64
   4-Hydroxybenzaldehyde + H2O + NAD+ ⇌ 4-Hydroxybenzoate + 2 H+ + NADH  (cytosol)
   Genes: k141_47_4

Genes: k141_126_32, k141_47_4, k141_134_5, k141_114_15, k141_114_16, k141_47_121, k141_265_75